One subsystem of 1122992.3 (emmamglass/bacterialvaginosis_interactions), a genome-scale metabolic model of Hoylesella timonensis 4401737 = DSM 22865 = JCM 15640: 4 reactions and 4 genes.
The model file names no subsystems; reactions are grouped by the subsystem or pathway that their identifiers have in BiGG, VMH, KEGG or MetaCyc, so a group may be only a fragment of its pathway.
Gene identifiers with a prefix, such as psac:PSM36_1243, appear to be sequence matches in KEGG and can belong to other species.

reaction | equation | compartment | EC | gene rule | PMID
Scyllo-Inositol:Nad+ Oxidoreductase | scyllo-Inositol + NAD ⇌ 2-Inosose + NADH + H+ | cytosol | 1.1.1.-, 1.1.1.370 | psac:PSM36_1243 | -
scyllo-inositol:NADP+ oxidoreductase | NADP + scyllo-Inositol ⇌ NADPH + H+ + 2-Inosose | cytosol | 1.1.1.-, 1.1.1.371 | bcr:BCAH187_A3622 | -
Inositol-1,3,4,5-Tetrakisphosphate 3-Phosphatase | Inositol 1,3,4,5-tetrakisphosphate + H2O ⇌ Ins(1,4,5)P3 + Phosphate | cytosol | 3.1.3.62 | fpp:FPB0191_00112 | -
Myo-Inositol-Hexaphosphate 3-Phosphohydrolase | Phytate + H2O ⇌ Inositol 1,2,4,5,6-pentakisphosphate + Phosphate | cytosol | 3.1.3.62, 3.1.3.8 | cmp:Cha6605_2480 | -

Genes: psac:PSM36_1243, fpp:FPB0191_00112, cmp:Cha6605_2480, bcr:BCAH187_A3622

Subsystem: Inositol phosphate metabolism